Central Metabolism in an organism or community that the file does not name
Subsystem of SRR9275538.asm1 (Gibbons-Lab/2021_microbiome_course_data), a genome-scale metabolic model of an organism or community that the file does not name. It holds 3 reactions and 3 genes.
The model file names no subsystems; reactions are grouped by the subsystem or pathway that their identifiers have in BiGG, VMH, KEGG or MetaCyc, so a group may be only a fragment of its pathway.

- 3-Hydroxypropanal + H+ + Nicotinamide adenine dinucleotide - reduced ⇌ 1,3-Propanediol + Nicotinamide adenine dinucleotide in the cytosol. 1,3-propanediol dehydrogenase (EC 1.1.1.202), encoded by k141_72_110.
- 2 H+ [periplasm] + Menaquinone 8 [cytosol] + Succinate [cytosol] → Fumarate [cytosol] + 2 H+ [cytosol] + Menaquinol 8 [cytosol]. Fumarate reductase / succinate dehydrogenase (irreversible) (periplasmic, membrane potential dissipating), encoded by k141_28_29.
- ATP + Phosphate + Pyruvate → AMP + H+ + Phosphoenolpyruvate + Diphosphate in the cytosol. Pyruvate,phosphate dikinase. (EC 2.7.9.1), encoded by k141_14_121.